Pathway: Biosynthesis of nucleotide sugars - Streptomyces noursei ZPM
KEGG pathway sall01250
Organism: Streptomyces noursei ZPM (Prokaryotes > Bacteria > Actinomycetota > Streptomyces)
Genes are placed on KEGG's reference pathway by orthology. The organism may not use every step.
Class: Pathway map

## UDP-MurNAc biosynthesis, Fru-6P => UDP-MurNAc (module M00995, complete in this genome)
Step 1: D-Fructose 6-phosphate => D-Glucosamine 6-phosphate. L-Glutamine + D-Fructose 6-phosphate <=> L-Glutamate + D-Glucosamine 6-phosphate (R00768, EC 2.6.1.16). Catalysed by glutamine---fructose-6-phosphate transaminase (isomerizing): SAZ_17360, SAZ_20090.
Step 2: D-Glucosamine 6-phosphate => alpha-D-Glucosamine 1-phosphate. alpha-D-Glucosamine 1-phosphate <=> D-Glucosamine 6-phosphate (R02060, EC 5.4.2.10). Catalysed by phosphoglucosamine mutase: SAZ_20105.
Step 3: alpha-D-Glucosamine 1-phosphate => N-Acetyl-alpha-D-glucosamine 1-phosphate. Acetyl-CoA + alpha-D-Glucosamine 1-phosphate <=> CoA + N-Acetyl-alpha-D-glucosamine 1-phosphate (R05332, EC 2.3.1.157). Catalysed by bifunctional UDP-N-acetylglucosamine pyrophosphorylase / glucosamine-1-phosphate N-acetyltransferase: glmU (SAZ_18970).
Step 4: N-Acetyl-alpha-D-glucosamine 1-phosphate => UDP-N-acetyl-alpha-D-glucosamine. UTP + N-Acetyl-alpha-D-glucosamine 1-phosphate <=> Diphosphate + UDP-N-acetyl-alpha-D-glucosamine (R00416, EC 2.7.7.23). Catalysed by bifunctional UDP-N-acetylglucosamine pyrophosphorylase / glucosamine-1-phosphate N-acetyltransferase: glmU.
Step 5: UDP-N-acetyl-alpha-D-glucosamine => UDP-N-acetyl-3-(1-carboxyvinyl)-D-glucosamine. Phosphoenolpyruvate + UDP-N-acetyl-alpha-D-glucosamine <=> UDP-N-acetyl-3-(1-carboxyvinyl)-D-glucosamine + Orthophosphate (R00660, EC 2.5.1.7). Catalysed by UDP-N-acetylglucosamine 1-carboxyvinyltransferase: SAZ_18040, SAZ_31165.
Step 6: UDP-N-acetyl-3-(1-carboxyvinyl)-D-glucosamine => UDP-N-acetylmuramate. UDP-N-acetylmuramate + NAD+ <=> UDP-N-acetyl-3-(1-carboxyvinyl)-D-glucosamine + NADH + H+ (R03191, EC 1.3.1.98). Catalysed by UDP-N-acetylmuramate dehydrogenase: murB (SAZ_20370). Alternatively: UDP-N-acetylmuramate + NADP+ <=> UDP-N-acetyl-3-(1-carboxyvinyl)-D-glucosamine + NADPH + H+ (R03192, EC 1.3.1.98). Catalysed by UDP-N-acetylmuramate dehydrogenase: murB.

## GDP-D-Rha4N biosynthesis, Fru-6P => GDP-D-Rha4N (module M01006, complete in this genome)
Step 1: D-Fructose 6-phosphate <=> D-Mannose 6-phosphate. D-Mannose 6-phosphate <=> D-Fructose 6-phosphate (R00772, EC 5.3.1.8). Catalysed by mannose-6-phosphate isomerase: SAZ_18400.
Step 2: D-Mannose 6-phosphate <=> D-Mannose 1-phosphate (R01818, EC 5.4.2.8). Catalysed by phosphomannomutase: manB (SAZ_18415), SAZ_27200; mannose-1-phosphate guanylyltransferase / phosphomannomutase: SAZ_08895.
Step 3: D-Mannose 1-phosphate => GDP-mannose. GTP + D-Mannose 1-phosphate <=> Diphosphate + GDP-mannose (R00885, EC 2.7.7.13). Catalysed by mannose-1-phosphate guanylyltransferase: SAZ_18465; mannose-1-phosphate guanylyltransferase / phosphomannomutase: SAZ_08895.
Step 4: GDP-mannose => GDP-4-dehydro-6-deoxy-D-mannose. GDP-mannose <=> GDP-4-dehydro-6-deoxy-D-mannose + H2O (R00888, EC 4.2.1.47). Catalysed by GDPmannose 4,6-dehydratase: SAZ_07585, SAZ_40825.
Step 5: GDP-4-dehydro-6-deoxy-D-mannose => GDP-4-amino-4,6-dideoxy-alpha-D-mannose. GDP-4-amino-4,6-dideoxy-alpha-D-mannose + 2-Oxoglutarate <=> GDP-4-dehydro-6-deoxy-D-mannose + L-Glutamate (R10460, EC 2.6.1.102). Catalysed by perosamine synthetase: SAZ_02565, SAZ_07520, SAZ_40905.

## dTDP-L-Rha biosynthesis, Glc-1P => dTDP-L-Rha (module M00793, complete in this genome)
Step 1: D-Glucose 1-phosphate => dTDP-glucose. dTTP + D-Glucose 1-phosphate <=> Diphosphate + dTDP-glucose (R02328, EC 2.7.7.24). Catalysed by glucose-1-phosphate thymidylyltransferase: SAZ_34385.
Step 2: dTDP-glucose => dTDP-4-oxo-6-deoxy-D-glucose. dTDP-glucose <=> dTDP-4-oxo-6-deoxy-D-glucose + H2O (R06513, EC 4.2.1.46). Catalysed by dTDP-glucose 4,6-dehydratase: SAZ_34320.
Step 3: dTDP-4-oxo-6-deoxy-D-glucose <=> dTDP-4-dehydro-beta-L-rhamnose (R06514, EC 5.1.3.13). Catalysed by dTDP-4-dehydrorhamnose 3,5-epimerase: SAZ_06190.
Step 4: dTDP-4-dehydro-beta-L-rhamnose => dTDP-L-rhamnose. dTDP-L-rhamnose + NADP+ <=> dTDP-4-dehydro-beta-L-rhamnose + NADPH + H+ (R02777, EC 1.1.1.133). Catalysed by dTDP-4-dehydrorhamnose reductase: SAZ_10800.

## UDP-Gal biosynthesis, Gal => UDP-Gal (module M00554, complete in this genome)
Step 1: alpha-D-Galactose => alpha-D-Galactose 1-phosphate. ATP + alpha-D-Galactose <=> ADP + alpha-D-Galactose 1-phosphate (R01092, EC 2.7.1.6). Catalysed by galactokinase: SAZ_19030.
Step 2: alpha-D-Galactose 1-phosphate => UDP-alpha-D-galactose. UDP-glucose + alpha-D-Galactose 1-phosphate <=> D-Glucose 1-phosphate + UDP-alpha-D-galactose (R00955, EC 2.7.7.12). Catalysed by UDPglucose--hexose-1-phosphate uridylyltransferase: SAZ_19040.

## UDP-Glc biosynthesis, Glc => UDP-Glc (module M00549, partly present)
Step 1: alpha-D-Glucose => alpha-D-Glucose 6-phosphate. ATP + alpha-D-Glucose <=> ADP + alpha-D-Glucose 6-phosphate (R01786, EC 2.7.1.2). Catalysed by glucokinase: SAZ_09700, SAZ_14375, SAZ_25565, SAZ_32310. Alternatively: Polyphosphate + alpha-D-Glucose <=> Polyphosphate + alpha-D-Glucose 6-phosphate (R02189, EC 2.7.1.63). Catalysed by polyphosphate glucokinase: SAZ_27775.
Step 2: alpha-D-Glucose 6-phosphate => D-Glucose 1-phosphate. Reaction R00959. No gene is listed for this step.
Step 3: D-Glucose 1-phosphate => UDP-glucose. UTP + D-Glucose 1-phosphate <=> Diphosphate + UDP-glucose (R00289, EC 2.7.7.9). Catalysed by UTP--glucose-1-phosphate uridylyltransferase: SAZ_19320.

## dTDP-L-mycarose biosynthesis (module M00798, partly present)
Step 1: dTDP-4-oxo-6-deoxy-D-glucose => dTDP-3,4-dioxo-2,6-dideoxy-D-glucose. dTDP-4-oxo-6-deoxy-D-glucose <=> dTDP-3,4-dioxo-2,6-dideoxy-D-glucose + H2O (R05518, EC 4.2.1.159). Catalysed by dTDP-4-dehydro-6-deoxy-alpha-D-glucopyranose 2,3-dehydratase: SAZ_34335.
Step 2: dTDP-3,4-dioxo-2,6-dideoxy-D-glucose => dTDP-4-oxo-2,6-dideoxy-D-allose. Reaction R11051. No gene is listed for this step.
Step 3: dTDP-4-oxo-2,6-dideoxy-D-allose => dTDP-3-methyl-4-oxo-2,6-dideoxy-D-glucose. S-Adenosyl-L-methionine + dTDP-4-oxo-2,6-dideoxy-D-allose <=> S-Adenosyl-L-homocysteine + dTDP-3-methyl-4-oxo-2,6-dideoxy-D-glucose (R08933, EC 2.1.1.-). Catalysed by NDP-4-keto-2,6-dideoxyhexose 3-C-methyltransferase: SAZ_34400.
Step 4: dTDP-3-methyl-4-oxo-2,6-dideoxy-D-glucose <=> dTDP-3-methyl-4-oxo-2,6-dideoxy-L-allose (R08934, EC 5.1.3.-). Catalysed by 5-epimerase: SAZ_34380.
Step 5: dTDP-3-methyl-4-oxo-2,6-dideoxy-L-allose => dTDP-L-mycarose. Reaction R06436. No gene is listed for this step.

## dTDP-L-oleandrose biosynthesis (module M00799, partly present)
Step 1: dTDP-4-oxo-6-deoxy-D-glucose => dTDP-3,4-dioxo-2,6-dideoxy-D-glucose. Reaction R05518 (SAZ_34335), as in step 1 of module M00798.
Step 2: dTDP-3,4-dioxo-2,6-dideoxy-D-glucose => dTDP-4-oxo-2,6-dideoxy-D-allose. Reaction R11051. No gene is listed for this step.
Step 3: dTDP-4-oxo-2,6-dideoxy-D-allose <=> dTDP-4-oxo-2,6-dideoxy-L-mannose (R06433, EC 5.1.3.-). Catalysed by 5-epimerase: SAZ_34380.
Step 4: dTDP-4-oxo-2,6-dideoxy-L-mannose => dTDP-3-O-methyl-4-oxo-2,6-dideoxy-L-mannose. S-Adenosyl-L-methionine + dTDP-4-oxo-2,6-dideoxy-L-mannose <=> S-Adenosyl-L-homocysteine + dTDP-3-O-methyl-4-oxo-2,6-dideoxy-L-mannose (R11041, EC 2.1.1.-). Catalysed by 3-O-methyltransferase: SAZ_34395.
Step 5: dTDP-3-O-methyl-4-oxo-2,6-dideoxy-L-mannose => dTDP-L-oleandrose. Reaction R11042. No gene is listed for this step.

## dTDP-D-forosamine biosynthesis (module M00802, partly present)
Step 1: dTDP-4-oxo-6-deoxy-D-glucose => dTDP-3,4-dioxo-2,6-dideoxy-D-glucose. Reaction R05518 (SAZ_34335), as in step 1 of module M00798.
Step 2: dTDP-3,4-dioxo-2,6-dideoxy-D-glucose => dTDP-4-oxo-2,6-dideoxy-D-glucose. dTDP-3,4-dioxo-2,6-dideoxy-D-glucose + NADPH + H+ <=> dTDP-4-oxo-2,6-dideoxy-D-glucose + NADP+ (R05526, EC 1.1.1.384). Catalysed by dTDP-3,4-didehydro-2,6-dideoxy-alpha-D-glucose 3-reductase: SAZ_34340.
Step 3: dTDP-4-oxo-2,6-dideoxy-D-glucose => dTDP-4-oxo-2,3,6-trideoxy-D-glucose. dTDP-4-oxo-2,6-dideoxy-D-glucose + Reduced ferredoxin + H+ <=> dTDP-4-oxo-2,3,6-trideoxy-D-glucose + H2O + Oxidized ferredoxin (R08930, EC 4.2.1.164). Catalysed by dTDP-4-dehydro-2,6-dideoxy-D-glucose 3-dehydratase: SAZ_34325.
Step 4: dTDP-4-oxo-2,3,6-trideoxy-D-glucose => dTDP-4-amino-2,3,4,6-tetradeoxy-D-glucose. Reaction R08931. No gene is listed for this step.
Step 5: dTDP-4-amino-2,3,4,6-tetradeoxy-D-glucose => dTDP-D-forosamine. Reaction R08932. No gene is listed for this step.

## Further reactions
N-Acetyl-D-mannosamine 6-phosphate => N-Acetylneuraminate 9-phosphate. N-Acetylneuraminate 9-phosphate + Orthophosphate <=> N-Acetyl-D-mannosamine 6-phosphate + Phosphoenolpyruvate + H2O (R04435, EC 2.5.1.56). Catalysed by N-acetylneuraminate synthase: SAZ_27045.
dTDP-3-N,N-dimethylamino-2,3,6-trideoxy-4-keto-D-glucose <=> dTDP-3-N,N-dimethylamino-4-oxo-2,3,6-trideoxy-L-allose (R11046, EC 5.1.3.-). Catalysed by 5-epimerase: SAZ_34380.
D-Glucose 1-phosphate => CDP-glucose. CTP + D-Glucose 1-phosphate <=> Diphosphate + CDP-glucose (R00956, EC 2.7.7.33). Catalysed by glucose-1-phosphate cytidylyltransferase: SAZ_06155.
UDP-N-acetyl-alpha-D-glucosamine => UDP-N-acetyl-2-amino-2-deoxy-D-glucuronate. UDP-N-acetyl-alpha-D-glucosamine + 2 NAD+ + H2O <=> UDP-N-acetyl-2-amino-2-deoxy-D-glucuronate + 2 NADH + 2 H+ (R00421, EC 1.1.1.136). Catalysed by UDP-N-acetyl-D-glucosamine dehydrogenase: SAZ_19965.
UDP-N-acetyl-2-amino-2-deoxy-D-glucuronate => UDP-2-acetamido-2-deoxy-alpha-D-ribo-hex-3-uluronate. UDP-N-acetyl-2-amino-2-deoxy-D-glucuronate + NAD+ <=> UDP-2-acetamido-2-deoxy-alpha-D-ribo-hex-3-uluronate + NADH + H+ (R10140, EC 1.1.1.335). Catalysed by UDP-N-acetyl-2-amino-2-deoxyglucuronate dehydrogenase: SAZ_41245.
1,6-Anhydro-N-acetyl-beta-muramate => N-Acetylmuramic acid 6-phosphate. ATP + 1,6-Anhydro-N-acetyl-beta-muramate + H2O <=> ADP + N-Acetylmuramic acid 6-phosphate (R12755, EC 2.7.1.170). Catalysed by anhydro-N-acetylmuramic acid kinase: SAZ_39755.
N-Acetyl-D-mannosamine => N-Acetylneuraminate. N-Acetylneuraminate + Orthophosphate <=> N-Acetyl-D-mannosamine + Phosphoenolpyruvate + H2O (R01804, EC 2.5.1.56). Catalysed by N-acetylneuraminate synthase: SAZ_27045.
UDP-glucose => UDP-glucuronate. UDP-glucose + H2O + 2 NAD+ <=> UDP-glucuronate + 2 NADH + 2 H+ (R00286, EC 1.1.1.22). Catalysed by UDPglucose 6-dehydrogenase: SAZ_02640, SAZ_18595.
UDP-N-acetyl-alpha-D-glucosamine <=> UDP-N-acetyl-D-mannosamine (R00420, EC 5.1.3.14). Catalysed by UDP-N-acetylglucosamine 2-epimerase (non-hydrolysing): SAZ_37850.
UDP-glucose <=> UDP-alpha-D-galactose (R00291, EC 5.1.3.2). Catalysed by UDP-glucose 4-epimerase: SAZ_00850, SAZ_18205, SAZ_19035, SAZ_20990, SAZ_33085.
dTDP-3-amino-2,3,6-trideoxy-C-methyl-D-erythro-hexopyranos-4-ulose <=> dTDP-L-4-oxovancosamine (R06628, EC 5.1.3.-). Catalysed by 5-epimerase: SAZ_34380.
dTDP-3-amino-2,3,6-trideoxy-4-keto-D-glucose <=> dTDP-3-amino-4-oxo-2,3,6-trideoxy-L-allose (R11138). Catalysed by 5-epimerase: SAZ_34380.
GDP-mannose => GDP-D-mannuronate. GDP-mannose + H2O + 2 NAD+ <=> GDP-D-mannuronate + 2 NADH + 2 H+ (R00880, EC 1.1.1.132). Catalysed by GDP-mannose 6-dehydrogenase: SAZ_06100.
dTDP-6-deoxy-beta-L-talose <=> dTDP-L-rhamnose (R10279, EC 5.1.3.25). Catalysed by dTDP-L-rhamnose 4-epimerase: SAZ_41160.
alpha-D-Glucose 6-phosphate <=> D-Fructose 6-phosphate (R13199, EC 5.3.1.9). Catalysed by glucose-6-phosphate isomerase: pgi (SAZ_13415).
D-Fructose => D-Fructose 6-phosphate. ATP + D-Fructose <=> ADP + D-Fructose 6-phosphate (R00760, EC 2.7.1.4). Catalysed by fructokinase: SAZ_13505.

## Modules complete in this genome
UDP-Gal biosynthesis, Gal => UDP-Gal (M00554)
dTDP-L-Rha biosynthesis, Glc-1P => dTDP-L-Rha (M00793)
UDP-GlcNAc biosynthesis, prokaryotes, Fru-6P => UDP-GlcNAc (M00909)
UDP-MurNAc biosynthesis, Fru-6P => UDP-MurNAc (M00995)
GDP-D-Rha4N biosynthesis, Fru-6P => GDP-D-Rha4N (M01006)
GDP-Man biosynthesis, Fru-6P => GDP-Man (M01000)
